One subsystem of AGORA2 Aggregatibacter segnis ATCC 33393, a genome-scale metabolic model of Aggregatibacter segnis ATCC 33393, version 2.01: 4 reactions and 5 genes.

reaction | equation | compartment | EC | gene rule | PMID
Adenine Phosphoribosyltransferase | Adenine + 5-Phospho-alpha-D-ribose 1-diphosphate => AMP + Diphosphate | cytosol | 2.4.2.7, 2.4.2.8 | apt | -
Guanine Phosphoribosyltransferase | Guanine + 5-Phospho-alpha-D-ribose 1-diphosphate => GMP + Diphosphate | cytosol | 2.4.2.22, 2.4.2.7, 2.4.2.8 | hpt or gpt | -
Hypoxanthine Phosphoribosyltransferase (Hypoxanthine) | Hypoxanthine + 5-Phospho-alpha-D-ribose 1-diphosphate => IMP + Diphosphate | cytosol | 2.4.2.8 | hpt | -
uracil phosphoribosyltransferase | 5-Phospho-alpha-D-ribose 1-diphosphate + uracil => Diphosphate + UMP | cytosol | 2.4.2.9 | (pyrR or upp) and pyrR | -

Genes: apt, hpt, gpt, pyrR, upp

Subsystem: Nucleotide salvage pathway